Transport in an organism or community that the file does not name (part 2 of 2)
Subsystem of SRR9275041.asm1 (Gibbons-Lab/2021_microbiome_course_data), a genome-scale metabolic model of an organism or community that the file does not name. It holds 168 reactions and 105 genes.
The model file names no subsystems; reactions are grouped by the subsystem or pathway that their identifiers have in BiGG, VMH, KEGG or MetaCyc, so a group may be only a fragment of its pathway.

85. D-Malate transport (transport mechanism unknown - evidence from biolog data) (MAL_D_Et)
   D-Malate [extracellular space] ⇌ D-Malate [cytosol]

86. Mannobiose transport via ABC transporter (MANBabc)
   ATP [cytosol] + H2O [cytosol] + Mannobiose (beta-1,4) [extracellular space] → ADP [cytosol] + H+ [cytosol] + Mannobiose (beta-1,4) [cytosol] + Phosphate [cytosol]
   Genes: k141_23_177 and k141_30_35 and k141_40_91
   MetaNetX MNXR101393

87. Mannotriose transport via ABC transporter (MANTRabc)
   ATP [cytosol] + H2O [cytosol] + Mannotriose (beta-1,4) [extracellular space] → ADP [cytosol] + H+ [cytosol] + Mannotriose (beta-1,4) [cytosol] + Phosphate [cytosol]
   Genes: k141_23_177 and k141_30_35 and k141_40_91
   MetaNetX MNXR101398

88. D-mannose transport via PEP:Pyr PTS (MANpts)
   D-Mannose [extracellular space] + Phosphoenolpyruvate [cytosol] → D-Mannose 6-phosphate [cytosol] + Pyruvate [cytosol]
   Genes: k141_25_62
   MetaNetX MNXR101401

89. Melibiose transport via ABC system (import) (MELIBabc)
   ATP [cytosol] + H2O [cytosol] + Melibiose [extracellular space] → ADP [cytosol] + H+ [cytosol] + Melibiose [cytosol] + Phosphate [cytosol]
   Genes: k141_60_9
   MetaNetX MNXR138586

90. D-methionine transport via ABC system (METDabc)
   ATP [cytosol] + H2O [cytosol] + D-Methionine [extracellular space] → ADP [cytosol] + H+ [cytosol] + D-Methionine [cytosol] + Phosphate [cytosol]
   Genes: k141_26_63 or (k141_19_30 and k141_26_63) or (k141_26_62 and k141_26_63) or (k141_26_62 and k141_26_63 and k141_26_64) or (k141_41_9 and k141_43_110 and k141_43_56)
   Rhea 29767, 29768; MetaNetX MNXR101472

91. L-Methionine S-oxide transport via ABC system (METSOX1abc)
   ATP [cytosol] + H2O [cytosol] + L-Methionine Sulfoxide [extracellular space] → ADP [cytosol] + H+ [cytosol] + L-Methionine Sulfoxide [cytosol] + Phosphate [cytosol]
   Genes: k141_26_62 or (k141_26_62 and k141_26_64)

92. L-Methionine R-oxide transport via ABC system (METSOX2abc)
   ATP [cytosol] + H2O [cytosol] + L-methionine-R-sulfoxide [extracellular space] → ADP [cytosol] + H+ [cytosol] + L-methionine-R-sulfoxide [cytosol] + Phosphate [cytosol]
   Genes: k141_26_62 or (k141_26_62 and k141_26_64)

93. L methionine R oxide transport via ABC system (METSRabc)
   ATP [cytosol] + H2O [cytosol] + L methionine R oxide [extracellular space] → ADP [cytosol] + H+ [cytosol] + L methionine R oxide [cytosol] + Phosphate [cytosol]
   Genes: k141_26_63 or (k141_41_9 and k141_43_110 and k141_43_56)
   MetaNetX MNXR101487

94. L methionine S oxide transport via ABC system (METSabc)
   ATP [cytosol] + H2O [cytosol] + L Methionine S oxide [extracellular space] → ADP [cytosol] + H+ [cytosol] + L Methionine S oxide [cytosol] + Phosphate [cytosol]
   Genes: k141_26_63 or (k141_41_9 and k141_43_110 and k141_43_56)
   MetaNetX MNXR101482

95. L-methionine transport via ABC system (METabc)
   ATP [cytosol] + H2O [cytosol] + L-Methionine [extracellular space] → ADP [cytosol] + H+ [cytosol] + L-Methionine [cytosol] + Phosphate [cytosol]
   Genes: k141_26_62 or k141_26_63 or k141_41_8 or k141_43_110 or k141_43_56 or k141_52_41 or (k141_26_62 and k141_26_63) or (k141_26_62 and k141_26_63 and k141_26_64) or (k141_41_9 and k141_43_110 and k141_43_56)
   Rhea 29779, 29780; MetaNetX MNXR101489

96. Mannitol transport via PEP:Pyr PTS (MNLpts)
   D-Mannitol [extracellular space] + Phosphoenolpyruvate [cytosol] → D-Mannitol 1-phosphate [cytosol] + Pyruvate [cytosol]
   Genes: k141_25_62
   MetaNetX MNXR101677

97. Methanesulfonate transport via ABC system (MSO3abc)
   ATP [cytosol] + H2O [cytosol] + Methanesulfonate [extracellular space] → ADP [cytosol] + H+ [cytosol] + Methanesulfonate [cytosol] + Phosphate [cytosol]
   Genes: k141_19_15
   MetaNetX MNXR101741

98. OXAt_1
   Oxalate [extracellular space] ⇌ Oxalate [cytosol]

99. L phenylalanine reversible transport via proton symport (PHEt2r)
   H+ [extracellular space] + L-Phenylalanine [extracellular space] → H+ [cytosol] + L-Phenylalanine [cytosol]
   Genes: k141_52_39 or (k141_52_43 and k141_61_38)
   Rhea 28923, 28924; MetaNetX MNXR102635

100. Phosphate transport via ABC system (PIabc), EC 3.6.3.27
   ATP [cytosol] + H2O [cytosol] + Phosphate [extracellular space] → ADP [cytosol] + H+ [cytosol] + 2 Phosphate [cytosol]
   Genes: k141_19_29 or k141_19_30 or k141_19_31 or (k141_19_29 and k141_19_30) or (k141_19_29 and k141_19_31) or (k141_19_29 and k141_19_30 and k141_19_31) or (k141_19_29 and k141_19_30 and k141_19_32) or (k141_19_29 and k141_19_30 and k141_19_31 and k141_19_32)
   Rhea 24440, 24441; MetaNetX MNXR102870

101. Propanoyl phosphate transport (transport mechanism unknown - evidence from biolog data) (PPAP_Et)
   Propanoyl phosphate [extracellular space] ⇌ Propanoyl phosphate [cytosol]

102. Diphosphate transport in via ABC system (PPIabc)
   ATP [cytosol] + H2O [cytosol] + Diphosphate [extracellular space] → ADP [cytosol] + H+ [cytosol] + Phosphate [cytosol] + Diphosphate [cytosol]
   Genes: k141_19_29
   MetaNetX MNXR103111

103. Diphosphate transporter, (PPItex)
   H+ [extracellular space] + Diphosphate [extracellular space] → H+ [cytosol] + Diphosphate [cytosol]
   Genes: k141_26_6

104. Tripeptide Opp3 transport (PROHISGLUtr)
   ATP [cytosol] + H2O [cytosol] + Proline-histidine-glutamine tripeptide [extracellular space] → ADP [cytosol] + H+ [cytosol] + Phosphate [cytosol] + Proline-histidine-glutamine tripeptide [cytosol]
   Genes: k141_40_51 and k141_40_89 and k141_40_91

105. L-proline transport via ABC system (PROabc)
   ATP [cytosol] + H2O [cytosol] + L-Proline [extracellular space] → ADP [cytosol] + H+ [cytosol] + Phosphate [cytosol] + L-Proline [cytosol]
   Genes: k141_41_8 or k141_43_110 or k141_43_56 or k141_52_41
   Rhea 29815, 29816; MetaNetX MNXR103210

106. Putrescine transport via ABC system (PTRCabc), EC 3.6.3.31
   ATP [cytosol] + H2O [cytosol] + Putrescine [extracellular space] → ADP [cytosol] + H+ [cytosol] + Phosphate [cytosol] + Putrescine [cytosol]
   Genes: k141_25_13 or k141_6_20 or (k141_25_13 and k141_45_2)
   Rhea 29995, 29996; MetaNetX MNXR103338

107. Agmatine/putrescine antiporter (periplasm) (AGMPTRCtpp)
   Agmatine [periplasm] + Putrescine [cytosol] ⇌ Agmatine [cytosol] + Putrescine [periplasm]
   Genes: k141_52_43
   MetaNetX MNXR95553

108. Riboflavin transport in via proton symport (RIBFLVt2)
   H+ [extracellular space] + Riboflavin C17H20N4O6 [extracellular space] → H+ [cytosol] + Riboflavin C17H20N4O6 [cytosol]
   Genes: k141_43_87
   MetaNetX MNXR104030

109. L-Rhamnose transport (transport mechanism unknown - evidence from biolog data) (RMN_Et)
   L-Rhamnose [extracellular space] ⇌ L-Rhamnose [cytosol]

110. L-rhamnose transport (ATP-dependent) (RMNabc)
   ATP [cytosol] + H2O [cytosol] + L-Rhamnose [extracellular space] → ADP [cytosol] + H+ [cytosol] + Phosphate [cytosol] + L-Rhamnose [cytosol]
   Genes: k141_40_48 and k141_40_51 and k141_40_91
   MetaNetX MNXR104040

111. Tripeptide transport (SERGLUGLNtr)
   ATP [cytosol] + H2O [cytosol] + Serine-glutamine-glycine tripeptide [extracellular space] → ADP [cytosol] + H+ [cytosol] + Phosphate [cytosol] + Serine-glutamine-glycine tripeptide [cytosol]
   Genes: k141_40_51 and k141_40_89 and k141_40_91

112. L-serine transport via ABC system (periplasm) (SERabcpp)
   ATP [cytosol] + H2O [cytosol] + L-Serine [periplasm] → ADP [cytosol] + H+ [cytosol] + Phosphate [cytosol] + L-Serine [cytosol]
   Genes: k141_54_32 and k141_54_33 and k141_54_34 and k141_54_35
   MetaNetX MNXR104351

113. L serine reversible transport via proton symport (SERt2r)
   H+ [extracellular space] + L-Serine [extracellular space] → H+ [cytosol] + L-Serine [cytosol]
   Genes: k141_52_39 or k141_52_43
   Rhea 28887, 28888; MetaNetX MNXR104352

114. SKMt2
   H+ [extracellular space] + Shikimate [extracellular space] → H+ [cytosol] + Shikimate [cytosol]
   Genes: k141_45_97
   Rhea 28971, 28972; MetaNetX MNXR104393

115. Siderophore Mediated Iron Acquisition: Staphyloferrin A transport via ABC (SMIA1abc)
   ATP [cytosol] + H2O [cytosol] + Iron bound extracellular staphyloferrin B [extracellular space] → ADP [cytosol] + Fe2+ [cytosol] + H+ [cytosol] + Phosphate [cytosol] + Staphyloferrin B [cytosol]
   Genes: k141_21_51

116. STFRNBt
   Staphyloferrin B [cytosol] → Staphyloferrin B [extracellular space]

117. Siderophore Mediated Iron Acquisition: Staphyloferrin B transport via ABC (SMIA2abc)
   ATP [cytosol] + H2O [cytosol] + Iron bound extracellular staphyloferrin A [extracellular space] → ADP [cytosol] + Fe2+ [cytosol] + H+ [cytosol] + Phosphate [cytosol] + Staphyloferrin A [cytosol]
   Genes: k141_21_51

118. Siderophore Mediated Iron Acquisition: Staphyloferrin A export (SMIA1Eabc)
   ATP [cytosol] + H2O [cytosol] + Staphyloferrin A [cytosol] → ADP [cytosol] + H+ [cytosol] + Phosphate [cytosol] + Staphyloferrin A [extracellular space]
   Genes: k141_21_51

119. Spermidine transport via ABC system (SPMDabc), EC 3.6.3.31
   ATP [cytosol] + H2O [cytosol] + Spermidine [extracellular space] → ADP [cytosol] + H+ [cytosol] + Phosphate [cytosol] + Spermidine [cytosol]
   Genes: k141_25_13 or k141_45_2 or k141_6_20
   Rhea 29999, 30000; MetaNetX MNXR104494

120. Sucrose ABC transporter (periplasm) (SUCRabcpp_syn)
   ATP [cytosol] + H2O [cytosol] + Sucrose [periplasm] → ADP [cytosol] + H+ [cytosol] + Phosphate [cytosol] + Sucrose [cytosol]
   Genes: k141_45_2 and k141_47_30 and k141_60_10
   MetaNetX MNXR104639

121. Sucrose transport via PEP:Pyr PTS (SUCpts)
   Phosphoenolpyruvate [cytosol] + Sucrose [extracellular space] → Pyruvate [cytosol] + Sucrose 6-phosphate [cytosol]
   Genes: k141_25_62 or k141_60_15 or (k141_25_62 and k141_60_15)
   MetaNetX MNXR104643

122. Sulfate transport via ABC system (SULabc), EC 3.6.3.25
   ATP [cytosol] + H2O [cytosol] + Sulfate [extracellular space] → ADP [cytosol] + H+ [cytosol] + Phosphate [cytosol] + Sulfate [cytosol]
   Genes: k141_25_13 or k141_63_37
   Rhea 10192, 10193; MetaNetX MNXR104655

123. Sulfur diffusion (St)
   Sulfur [extracellular space] ⇌ Sulfur [cytosol]
   Genes: none (spontaneous)
   MetaNetX MNXR138845

124. Tartrate/succinate antiporter (TARTRt7)
   Succinate [cytosol] + L-tartrate [extracellular space] ⇌ Succinate [extracellular space] + L-tartrate [cytosol]
   Rhea 29259, 29260; MetaNetX MNXR104723

125. Taurine transport via ABC system (TAURabc), EC 3.6.3.36
   ATP [cytosol] + H2O [cytosol] + Taurine [extracellular space] → ADP [cytosol] + H+ [cytosol] + Phosphate [cytosol] + Taurine [cytosol]
   Genes: k141_19_15 or k141_23_26
   Rhea 14613, 14614; MetaNetX MNXR104732

126. Thiamine transport via ABC system (THMabc)
   ATP [cytosol] + H2O [cytosol] + Thiamin [extracellular space] → ADP [cytosol] + H+ [cytosol] + Phosphate [cytosol] + Thiamin [cytosol]
   Genes: k141_56_11
   MetaNetX MNXR138862

127. L threonine reversible transport via proton symport (THRt2r)
   H+ [extracellular space] + L-Threonine [extracellular space] → H+ [cytosol] + L-Threonine [cytosol]
   Genes: k141_52_39
   Rhea 28883, 28884; MetaNetX MNXR104850

128. Trehalose  transport via ABC system (TREabc)
   ATP [cytosol] + H2O [cytosol] + Trehalose [extracellular space] → ADP [cytosol] + H+ [cytosol] + Phosphate [cytosol] + Trehalose [cytosol]
   Genes: k141_60_9 or (k141_45_3 and k141_47_30)
   MetaNetX MNXR104930

129. Trehalose transport via PEP:Pyr PTS (TREpts), EC 2.7.1.69
   Phosphoenolpyruvate [cytosol] + Trehalose [extracellular space] → Pyruvate [cytosol] + Alpha,alpha'-Trehalose 6-phosphate [cytosol]
   Genes: k141_25_62
   MetaNetX MNXR104931

130. L tryptophan reversible transport via proton symport (TRPt2r)
   H+ [extracellular space] + L-Tryptophan [extracellular space] → H+ [cytosol] + L-Tryptophan [cytosol]
   Genes: k141_52_39 or k141_52_43
   Rhea 28879, 28880; MetaNetX MNXR104950

131. Thiosulfate transport via ABC system (TSULabc), EC 3.6.3.25
   ATP [cytosol] + H2O [cytosol] + Thiosulfate [extracellular space] → ADP [cytosol] + H+ [cytosol] + Phosphate [cytosol] + Thiosulfate [cytosol]
   Genes: k141_63_37
   Rhea 29871, 29872; MetaNetX MNXR104964

132. L tyrosine reversible transport via proton symport (TYRt2r)
   H+ [extracellular space] + L-Tyrosine [extracellular space] → H+ [cytosol] + L-Tyrosine [cytosol]
   Genes: k141_52_39 or k141_52_43
   Rhea 28875, 28876; MetaNetX MNXR105003

133. Urate permease (URATEt_1)
   H+ [extracellular space] + Urate [extracellular space] → H+ [cytosol] + Urate [cytosol]
   Genes: k141_30_11
   MetaNetX MNXR105146

134. Uracil transport in via proton symport (URAt2)
   H+ [extracellular space] + Uracil [extracellular space] → H+ [cytosol] + Uracil [cytosol]
   Genes: k141_26_12
   Rhea 29239, 29240; MetaNetX MNXR105148

135. L-valine transport via ABC system (VALabc)
   ATP [cytosol] + H2O [cytosol] + L-Valine [extracellular space] → ADP [cytosol] + H+ [cytosol] + Phosphate [cytosol] + L-Valine [cytosol]
   Genes: k141_41_8 or k141_43_110 or k141_43_56 or k141_52_41 or (k141_54_32 and k141_54_33 and k141_54_34 and k141_54_35)
   Rhea 29803, 29804; MetaNetX MNXR105187

136. L valine reversible transport via proton symport (VALt2r)
   H+ [extracellular space] + L-Valine [extracellular space] → H+ [cytosol] + L-Valine [cytosol]
   Genes: k141_23_50 or k141_28_22 or k141_63_21 or (k141_28_21 and k141_28_22)
   MetaNetX MNXR105188

137. Xanthine transport in via proton symport (XANt2)
   H+ [extracellular space] + Xanthine [extracellular space] → H+ [cytosol] + Xanthine [cytosol]
   Genes: k141_30_11
   Rhea 29663, 29664; MetaNetX MNXR105227

138. Xylotriose ABC transport (XYL3abc)
   ATP [cytosol] + H2O [cytosol] + Xylotriose [extracellular space] → ADP [cytosol] + H+ [cytosol] + Phosphate [cytosol] + Xylotriose [cytosol]
   Genes: k141_30_16
   MetaNetX MNXR105250

139. Oligo-xylan ABC transport (XYLANabc)
   ATP [cytosol] + H2O [cytosol] + Xylan (4 backbone units, 1 glcur side chain) [extracellular space] → ADP [cytosol] + H+ [cytosol] + Phosphate [cytosol] + Xylan (4 backbone units, 1 glcur side chain) [cytosol]
   Genes: k141_30_16 or (k141_40_51 and k141_40_91)
   MetaNetX MNXR105251

140. Xylobiose ABC transport (XYLBabc)
   ATP [cytosol] + H2O [cytosol] + Xylobiose [extracellular space] → ADP [cytosol] + H+ [cytosol] + Phosphate [cytosol] + Xylobiose [cytosol]
   Genes: k141_30_16
   MetaNetX MNXR105252

141. D-xylose transport via ABC system (XYLabc)
   ATP [cytosol] + H2O [cytosol] + D-Xylose [extracellular space] → ADP [cytosol] + H+ [cytosol] + Phosphate [cytosol] + D-Xylose [cytosol]
   Genes: k141_30_16 or (k141_28_48 and k141_43_96) or (k141_40_51 and k141_40_91)
   Rhea 29899, 29900; MetaNetX MNXR105268

142. D-xylose transport in via proton symport (XYLt2)
   H+ [extracellular space] + D-Xylose [extracellular space] → H+ [cytosol] + D-Xylose [cytosol]
   Genes: k141_60_16 or k141_6_25
   Rhea 28959, 28960; MetaNetX MNXR105271

143. Facilitated diffusion (r0963)
   Folate [extracellular space] → Folate [cytosol]
   Genes: k141_43_87
   MetaNetX MNXR105408

144. Acetoin transport via ABC system (ACTNabc)
   R Acetoin [extracellular space] + ATP [cytosol] + H2O [cytosol] → R Acetoin [cytosol] + ADP [cytosol] + H+ [cytosol] + Phosphate [cytosol]
   Genes: k141_26_38 or (k141_21_9 and k141_63_37 and k141_63_39)
   MetaNetX MNXR95424

145. Acetoin efflux  via ABC system (ACTNabc1)
   R Acetoin [cytosol] + ATP [cytosol] + H2O [cytosol] → R Acetoin [extracellular space] + ADP [cytosol] + H+ [cytosol] + Phosphate [cytosol]
   Genes: k141_21_9 and k141_63_37 and k141_63_39
   MetaNetX MNXR95425

146. Cadminum transport out via antiport (CD2t4)
   Cadmium [cytosol] + H+ [extracellular space] + Potassium [extracellular space] → Cadmium [extracellular space] + H+ [cytosol] + Potassium [cytosol]
   Genes: k141_40_18
   MetaNetX MNXR96498

147. Potassium transport via uniport (facilitated diffusion) (Kt1)
   Potassium [extracellular space] ⇌ Potassium [cytosol]
   Genes: k141_47_21
   Rhea 29463, 29464; MetaNetX MNXR100950

148. Ammonium transport out via K+ antiport (NH4t4)
   Potassium [cytosol] + Ammonium [extracellular space] → Potassium [extracellular space] + Ammonium [cytosol]
   Genes: k141_45_14
   MetaNetX MNXR101952

149. Zinc transport out via antiport (ZN2t4)
   H+ [extracellular space] + Potassium [extracellular space] + Zinc [cytosol] → H+ [cytosol] + Potassium [cytosol] + Zinc [extracellular space]
   Genes: k141_40_18
   MetaNetX MNXR105279

150. Zinc transport via ABC system (ZNabc), EC 3.6.3.5
   ATP [cytosol] + H2O [cytosol] + Zinc [extracellular space] → ADP [cytosol] + H+ [cytosol] + Phosphate [cytosol] + Zinc [cytosol]
   Genes: k141_21_50 or k141_21_9 or k141_23_181 or k141_23_26 or k141_25_60 or k141_63_11
   Rhea 29795, 29796; MetaNetX MNXR105281

151. Choline transport via ABC system (CHLabc)
   ATP [cytosol] + Choline [extracellular space] + H2O [cytosol] → ADP [cytosol] + Choline [cytosol] + H+ [cytosol] + Phosphate [cytosol]
   Genes: k141_26_1 or k141_28_30 or (k141_23_26 and k141_26_62 and k141_29_6)
   Rhea 38715, 38716; MetaNetX MNXR96691

152. T00114b (CHLabc_rev)
   ATP [cytosol] + Choline [cytosol] + H2O [cytosol] → ADP [cytosol] + Choline [extracellular space] + H+ [cytosol] + Phosphate [cytosol]

153. Cobalt (Co+2) transport via diffusion (extracellular to cytoplasm) (COBALTt5)
   Co2+ [cytosol] ⇌ Co2+ [extracellular space]
   Genes: k141_40_148
   Rhea 28578, 28579; MetaNetX MNXR96821

154. Cobalt transport via ABC system (COabc)
   ATP [cytosol] + Co2+ [extracellular space] + H2O [cytosol] → ADP [cytosol] + Co2+ [cytosol] + H+ [cytosol] + Phosphate [cytosol]
   Genes: k141_23_30 or k141_43_87 or k141_56_11 or k141_63_11
   Rhea 32779, 32780; MetaNetX MNXR96862

155. Copper transport via ABC system (Cuabc), EC 3.6.3.4
   ATP [cytosol] + Copper [extracellular space] + H2O [cytosol] → ADP [cytosol] + Copper [cytosol] + H+ [cytosol] + Phosphate [cytosol]
   Genes: k141_25_60
   Rhea 10376, 10377; MetaNetX MNXR96952

156. Copper export via ATPase (Cut1), EC 3.6.3.4
   ATP [cytosol] + Copper [cytosol] + H2O [cytosol] → ADP [cytosol] + Copper [extracellular space] + H+ [cytosol] + Phosphate [cytosol]
   Genes: k141_25_60
   Rhea 10376, 10377; MetaNetX MNXR96950

157. Magnesium transport via ABC system (MG2abc), EC 3.6.3.2
   ATP [cytosol] + H2O [cytosol] + Magnesium [extracellular space] → ADP [cytosol] + H+ [cytosol] + Magnesium [cytosol] + Phosphate [cytosol]
   Genes: k141_40_148
   Rhea 10260, 10261; MetaNetX MNXR101505

158. Magnesium transport in/out via permease (no H+) (MGt5)
   Magnesium [cytosol] ⇌ Magnesium [extracellular space]
   Genes: k141_40_148
   Rhea 29827, 29828; MetaNetX MNXR101507

159. Manganese transport via ABC system (MNabc), EC 3.6.3.35
   ATP [cytosol] + H2O [cytosol] + Manganese [extracellular space] → ADP [cytosol] + H+ [cytosol] + Manganese [cytosol] + Phosphate [cytosol]
   Genes: k141_21_50 or k141_21_9 or k141_23_38
   Rhea 17365, 17366; MetaNetX MNXR101680

160. T0034b (MNabc_rev), EC 3.6.3.35
   ATP [cytosol] + H2O [cytosol] + Manganese [cytosol] → ADP [cytosol] + H+ [cytosol] + Manganese [extracellular space] + Phosphate [cytosol]
   Genes: k141_21_50

161. Manganese transport in via proton symport (MNt2)
   H+ [extracellular space] + Manganese [extracellular space] → H+ [cytosol] + Manganese [cytosol]
   Genes: k141_62_6
   Rhea 29007, 29008; MetaNetX MNXR101681

162. Mn2t
   2 H+ [extracellular space] + Manganese [cytosol] → 2 H+ [cytosol] + Manganese [extracellular space]
   Genes: k141_62_6

163. Molybdate transport via ABC system (MOBDabc), EC 3.6.3.29
   ATP [cytosol] + H2O [cytosol] + Molybdate [extracellular space] → ADP [cytosol] + H+ [cytosol] + Molybdate [cytosol] + Phosphate [cytosol]
   Genes: k141_43_81
   Rhea 22020, 22021; MetaNetX MNXR101689

164. T06232b (MOBDabc_rev), EC 3.6.3.29
   ATP [cytosol] + H2O [cytosol] + Molybdate [cytosol] → ADP [cytosol] + H+ [cytosol] + Molybdate [extracellular space] + Phosphate [cytosol]
   Genes: k141_43_81

165. Nickel transport via ABC system (NIabc), EC 3.6.3.24
   ATP [cytosol] + H2O [cytosol] + Nickel [extracellular space] → ADP [cytosol] + H+ [cytosol] + Nickel [cytosol] + Phosphate [cytosol]
   Genes: k141_26_63 or k141_40_49 or k141_63_11 or (k141_40_49 and k141_40_90)
   Rhea 15557, 15558; MetaNetX MNXR101959

166. Nickel transport in/out via permease(noH+) (NIt5)
   Nickel [cytosol] ⇌ Nickel [extracellular space]
   Rhea 29831, 29832; MetaNetX MNXR101958

167. D-ribose transport via ABC system (RIBabc), EC 3.6.3.17
   ATP [cytosol] + H2O [cytosol] + D-Ribose [extracellular space] → ADP [cytosol] + H+ [cytosol] + Phosphate [cytosol] + D-Ribose [cytosol]
   Genes: (k141_28_47 and k141_43_94) or (k141_28_47 and k141_43_95) or (k141_45_3 and k141_47_30) or (k141_45_3 and k141_48_27) or (k141_28_47 and k141_43_94 and k141_43_97) or (k141_28_47 and k141_43_95 and k141_43_97) or (k141_43_94 and k141_43_96 and k141_43_97) or (k141_45_2 and k141_47_3 and k141_47_30)
   Rhea 29903, 29904; MetaNetX MNXR104034

168. D ribose transport out via ABC system (RIBabc1)
   ATP [cytosol] + H2O [cytosol] + D-Ribose [cytosol] → ADP [cytosol] + H+ [cytosol] + Phosphate [cytosol] + D-Ribose [extracellular space]
   Genes: k141_28_47 and k141_43_94 and k141_43_97
   Rhea 29903, 29904; MetaNetX MNXR104035